A KEGG organism pathway
Organism: Escherichia coli DH1 (Prokaryotes > Bacteria > Enterobacteria > Escherichia)
The steps and any description are KEGG's general ones. This genome's genes are matched to them by orthology.

Reaction sequence 1 (genes listed for only part of it):
(1) GTP => Formamidopyrimidine nucleoside triphosphate. GTP + H2O <=> Formamidopyrimidine nucleoside triphosphate (R00428, EC 3.5.4.16). Catalysed by GTP cyclohydrolase IA: folE (ECDH1ME8569_2089).
(2) Formamidopyrimidine nucleoside triphosphate => 2,5-Diaminopyrimidine nucleoside triphosphate. Formamidopyrimidine nucleoside triphosphate + H2O <=> 2,5-Diaminopyrimidine nucleoside triphosphate + Formate (R05046, EC 3.5.4.16). Catalysed by GTP cyclohydrolase IA: folE.
(3) 2,5-Diaminopyrimidine nucleoside triphosphate <=> 2,5-Diamino-6-(5'-triphosphoryl-3',4'-trihydroxy-2'-oxopentyl)-amino-4-oxopyrimidine (R05048, EC 3.5.4.16). Catalysed by GTP cyclohydrolase IA: folE.
(4) 2,5-Diamino-6-(5'-triphosphoryl-3',4'-trihydroxy-2'-oxopentyl)-amino-4-oxopyrimidine => 7,8-Dihydroneopterin 3'-triphosphate. 7,8-Dihydroneopterin 3'-triphosphate + H2O <=> 2,5-Diamino-6-(5'-triphosphoryl-3',4'-trihydroxy-2'-oxopentyl)-amino-4-oxopyrimidine (R04639, EC 3.5.4.16). Catalysed by GTP cyclohydrolase IA: folE.
(5) 7,8-Dihydroneopterin 3'-triphosphate => Dihydroneopterin phosphate. 7,8-Dihydroneopterin 3'-triphosphate + H2O <=> Dihydroneopterin phosphate + Diphosphate (R04638, EC 3.6.1.67). Catalysed by dihydroneopterin triphosphate diphosphatase: nudB (ECDH1ME8569_1811).
(6) Dihydroneopterin phosphate => 7,8-Dihydroneopterin. Reaction R04621. No gene is listed for this step.
- Alternative to steps 5-6: 7,8-Dihydroneopterin 3'-triphosphate => 7,8-Dihydroneopterin. 7,8-Dihydroneopterin 3'-triphosphate + 3 H2O <=> 7,8-Dihydroneopterin + 3 Orthophosphate (R04620, EC 3.1.3.1). Catalysed by alkaline phosphatase: phoA (ECDH1ME8569_0369).
(7) 7,8-Dihydroneopterin => 6-(Hydroxymethyl)-7,8-dihydropterin. 7,8-Dihydroneopterin <=> Glycolaldehyde + 6-(Hydroxymethyl)-7,8-dihydropterin (R03504, EC 4.1.2.25). Catalysed by 7,8-dihydroneopterin aldolase/epimerase/oxygenase: folB (ECDH1ME8569_2955).
(8) 6-(Hydroxymethyl)-7,8-dihydropterin => 6-Hydroxymethyl-7,8-dihydropterin diphosphate. ATP + 6-(Hydroxymethyl)-7,8-dihydropterin <=> AMP + 6-Hydroxymethyl-7,8-dihydropterin diphosphate (R03503, EC 2.7.6.3). Catalysed by 2-amino-4-hydroxy-6-hydroxymethyldihydropteridine diphosphokinase: folK (ECDH1ME8569_0136).
(9) From the product of step 7: 6-(Hydroxymethyl)-7,8-dihydropterin => Dihydropteroate. 6-(Hydroxymethyl)-7,8-dihydropterin + 4-Aminobenzoate <=> Dihydropteroate + H2O (R03066, EC 2.5.1.15). Catalysed by dihydropteroate synthase: folP (ECDH1ME8569_3066).
(10) From the product of step 8: 6-Hydroxymethyl-7,8-dihydropterin diphosphate => Dihydropteroate. 6-Hydroxymethyl-7,8-dihydropterin diphosphate + 4-Aminobenzoate <=> Diphosphate + Dihydropteroate (R03067, EC 2.5.1.15). Catalysed by dihydropteroate synthase: folP.
(11) Dihydropteroate => Dihydrofolate. ATP + Dihydropteroate + L-Glutamate <=> ADP + Orthophosphate + Dihydrofolate (R02237, EC 6.3.2.12, 6.3.2.17). Catalysed by dihydrofolate synthase / folylpolyglutamate synthase: folC (ECDH1ME8569_2253).
(12) Dihydrofolate <=> Tetrahydrofolate. Tetrahydrofolate + NAD+ <=> Dihydrofolate + NADH + H+ (R00936, EC 1.5.1.3). Catalysed by dihydrofolate reductase: folA (ECDH1ME8569_0047); dihydromonapterin reductase / dihydrofolate reductase: folM (ECDH1ME8569_1549). Alternatively: Tetrahydrofolate + NADP+ <=> Dihydrofolate + NADPH + H+ (R00939, EC 1.5.1.3). Catalysed by dihydrofolate reductase: folA; dihydromonapterin reductase / dihydrofolate reductase: folM.

Reaction sequence 2:
(1) GTP => Formamidopyrimidine nucleoside triphosphate. Reaction R00428 (folE), as in step 1 of reaction sequence 1.
(2) Formamidopyrimidine nucleoside triphosphate => 2,5-Diaminopyrimidine nucleoside triphosphate. Reaction R05046 (folE), as in step 2 of reaction sequence 1.
(3) 2,5-Diaminopyrimidine nucleoside triphosphate => 2,5-Diamino-6-(5'-triphosphoryl-3',4'-trihydroxy-2'-oxopentyl)-amino-4-oxopyrimidine. Reaction R05048 (folE), as in step 3 of reaction sequence 1.
(4) 2,5-Diamino-6-(5'-triphosphoryl-3',4'-trihydroxy-2'-oxopentyl)-amino-4-oxopyrimidine => 7,8-Dihydroneopterin 3'-triphosphate. Reaction R04639 (folE), as in step 4 of reaction sequence 1.
(5) 7,8-Dihydroneopterin 3'-triphosphate => 6-Carboxy-5,6,7,8-tetrahydropterin. 7,8-Dihydroneopterin 3'-triphosphate + H2O <=> 6-Carboxy-5,6,7,8-tetrahydropterin + Acetaldehyde + Triphosphate (R09959, EC 4.1.2.50). Catalysed by 6-pyruvoyltetrahydropterin/6-carboxytetrahydropterin synthase: ygcM (ECDH1ME8569_2675).
(6) 6-Carboxy-5,6,7,8-tetrahydropterin => 7-Carboxy-7-carbaguanine. 6-Carboxy-5,6,7,8-tetrahydropterin <=> 7-Carboxy-7-carbaguanine + Ammonia (R10002, EC 4.3.99.3). Catalysed by 7-carboxy-7-deazaguanine synthase: ygcF (ECDH1ME8569_2686).
(7) 7-Carboxy-7-carbaguanine => 7-Cyano-7-carbaguanine. 2 ATP + Ammonia + 7-Carboxy-7-carbaguanine <=> 2 AMP + 2 Diphosphate + 7-Cyano-7-carbaguanine (R09978, EC 6.3.4.20). Catalysed by 7-cyano-7-deazaguanine synthase: queC (ECDH1ME8569_0429).
(8) 7-Cyano-7-carbaguanine => 7-Aminomethyl-7-carbaguanine. 7-Aminomethyl-7-carbaguanine + 2 NADP+ <=> 7-Cyano-7-carbaguanine + 2 NADPH + 2 H+ (R07605, EC 1.7.1.13). Catalysed by 7-cyano-7-deazaguanine reductase: queF (ECDH1ME8569_2704).

Reaction sequence 3:
(1) GTP => (8S)-3',8-Cyclo-7,8-dihydroguanosine 5'-triphosphate. GTP + S-Adenosyl-L-methionine + Reduced acceptor <=> (8S)-3',8-Cyclo-7,8-dihydroguanosine 5'-triphosphate + 5'-Deoxyadenosine + L-Methionine + Acceptor (R09394, EC 4.1.99.22). Catalysed by GTP 3',8-cyclase: moaA (ECDH1ME8569_0734).
(2) (8S)-3',8-Cyclo-7,8-dihydroguanosine 5'-triphosphate => Precursor Z. (8S)-3',8-Cyclo-7,8-dihydroguanosine 5'-triphosphate + H2O <=> Precursor Z + Diphosphate (R11372, EC 4.6.1.17). Catalysed by cyclic pyranopterin monophosphate synthase: moaC (ECDH1ME8569_0736).
(3) Precursor Z => Molybdopterin. Precursor Z + 2 Thiocarboxy-[sulfur-carrier protein] <=> Molybdopterin + 2 Sulfur-carrier protein (R09395, EC 2.8.1.12). Catalysed by molybdopterin synthase catalytic subunit: moaE (ECDH1ME8569_0738).
(4) Molybdopterin => Adenylated molybdopterin. ATP + Molybdopterin <=> Diphosphate + Adenylated molybdopterin (R09726, EC 2.7.7.75). Catalysed by molybdopterin adenylyltransferase: moaB (ECDH1ME8569_0735); molybdopterin adenylyltransferase: mog (ECDH1ME8569_0009).
(5) Adenylated molybdopterin => Molybdoenzyme molybdenum cofactor. Adenylated molybdopterin + Molybdate <=> Molybdoenzyme molybdenum cofactor + AMP + H2O (R09735, EC 2.10.1.1). Catalysed by molybdopterin molybdotransferase: moeA (ECDH1ME8569_0780).

Further reactions:
- GTP => 2,5-Diamino-6-(5-phospho-D-ribosylamino)pyrimidin-4(3H)-one. GTP + 4 H2O <=> Formate + 2,5-Diamino-6-(5-phospho-D-ribosylamino)pyrimidin-4(3H)-one + 2 Orthophosphate (R00425, EC 3.5.4.25). Catalysed by GTP cyclohydrolase II: ribA (ECDH1ME8569_1218).
- 7,8-Dihydroneopterin 3'-triphosphate => 6-Pyruvoyltetrahydropterin. 7,8-Dihydroneopterin 3'-triphosphate <=> 6-Pyruvoyltetrahydropterin + Triphosphate (R04286, EC 4.2.3.12). Catalysed by 6-pyruvoyltetrahydropterin/6-carboxytetrahydropterin synthase: ygcM.
- 7,8-Dihydroneopterin 3'-triphosphate <=> 7,8-Dihydromonapterin 3'-triphosphate (R11082, EC 5.1.99.7). Catalysed by D-erythro-7,8-dihydroneopterin triphosphate epimerase: folX (ECDH1ME8569_2241).
- 7,8-Dihydroneopterin => 7,8-Dihydroxanthopterin. 7,8-Dihydroneopterin + Oxygen <=> 7,8-Dihydroxanthopterin + Formate + Glycolaldehyde (R11037, EC 1.13.11.81). Catalysed by 7,8-dihydroneopterin aldolase/epimerase/oxygenase: folB.
- 7,8-Dihydroneopterin <=> 7,8-Dihydromonapterin (R11073, EC 5.1.99.8). Catalysed by 7,8-dihydroneopterin aldolase/epimerase/oxygenase: folB.
- 7,8-Dihydromonapterin => 5,6,7,8-Tetrahydromonapterin. 5,6,7,8-Tetrahydromonapterin + NADP+ <=> 7,8-Dihydromonapterin + NADPH + H+ (R11019, EC 1.5.1.50). Catalysed by dihydromonapterin reductase / dihydrofolate reductase: folM.
- Dihydrofolate <=> Folate. Dihydrofolate + NAD+ <=> Folate + NADH + H+ (R02235, EC 1.5.1.3). Catalysed by dihydrofolate reductase: folA.
- Folate => Tetrahydrofolate. Tetrahydrofolate + 2 NAD+ <=> Folate + 2 NADH + 2 H+ (R00937, EC 1.5.1.3). Catalysed by dihydrofolate reductase: folA.
- Tetrahydrofolate <=> THF-L-glutamate. ATP + Tetrahydrofolate + L-Glutamate <=> ADP + Orthophosphate + THF-L-glutamate (R00942, EC 6.3.2.17). Catalysed by dihydrofolate synthase / folylpolyglutamate synthase: folC.
- Folate => Tetrahydrofolate. Tetrahydrofolate + 2 NADP+ <=> Folate + 2 NADPH + 2 H+ (R00940, EC 1.5.1.3). Catalysed by dihydrofolate reductase: folA.
- Dihydrofolate <=> Folate. Dihydrofolate + NADP+ <=> Folate + NADPH + H+ (R02236, EC 1.5.1.3). Catalysed by dihydrofolate reductase: folA.
- 7,8-Dihydrobiopterin => Tetrahydrobiopterin. Tetrahydrobiopterin + NADP+ <=> 7,8-Dihydrobiopterin + NADPH + H+ (R11765, EC 1.5.1.3). Catalysed by dihydrofolate reductase: folA.
- Molybdoenzyme molybdenum cofactor => Guanylyl molybdenum cofactor. Molybdoenzyme molybdenum cofactor + GTP <=> Guanylyl molybdenum cofactor + Diphosphate (R11581, EC 2.7.7.77). Catalysed by molybdenum cofactor guanylyltransferase: mobA (ECDH1ME8569_3729).
- Molybdoenzyme molybdenum cofactor => Cytidylyl molybdenum cofactor. Molybdoenzyme molybdenum cofactor + CTP <=> Cytidylyl molybdenum cofactor + Diphosphate (R11582, EC 2.7.7.76). Catalysed by molybdenum cofactor cytidylyltransferase: ygfJ (ECDH1ME8569_2780).
- Chorismate => 4-Amino-4-deoxychorismate. Chorismate + L-Glutamine <=> 4-Amino-4-deoxychorismate + L-Glutamate (R01716, EC 2.6.1.85). Catalysed by para-aminobenzoate synthetase component II: pabA (ECDH1ME8569_3240); para-aminobenzoate synthetase component I: pabB (ECDH1ME8569_1757).
- 4-Amino-4-deoxychorismate => 4-Aminobenzoate. 4-Amino-4-deoxychorismate <=> 4-Aminobenzoate + Pyruvate (R05553, EC 4.1.3.38). Catalysed by 4-amino-4-deoxychorismate lyase: pabC (ECDH1ME8569_1031).
- THF-polyglutamate <=> THF-polyglutamate. ATP + THF-polyglutamate(n) + L-Glutamate <=> ADP + Orthophosphate + THF-polyglutamate(n+1) (R04241, EC 6.3.2.17). Catalysed by dihydrofolate synthase / folylpolyglutamate synthase: folC.

Name of this pathway: Folate biosynthesis - Escherichia coli DH1
KEGG pathway edj00790
Class: Metabolism > Metabolism of cofactors and vitamins

Modules complete in this genome:
- Tetrahydrofolate biosynthesis, GTP => THF (M00126)
- Molybdenum cofactor biosynthesis, GTP => molybdenum cofactor (M00880)
- PreQ1 biosynthesis, GTP => 7-Aminomethyl-7-deazaguanine (M00988)
